Ubiquinone and other terpenoid-quinone biosynthesis in Helicobacter pylori GAM254Ai
Subsystem of AGORA2 Helicobacter pylori GAM254Ai, a genome-scale metabolic model of Helicobacter pylori GAM254Ai, version 2.01. It holds 19 reactions and 8 genes.
Reactions are grouped by the subsystem they have in other AGORA2 strains.

1. S-adenosylmethione:2-demthylmenaquinone methyltransferase (menaquinone 8)
   2-Demethylmenaquinone 8 + S-Adenosyl-L-methionine <=> S-Adenosyl-L-homocysteine + H+ + Menaquinone 8  (cytoplasm)
   Genes: 1159043.3.50.peg

2. Chorismate dehydratase
   chorismate => 3-[(1-Carboxyvinyl)oxy]benzoate + H2O  (cytoplasm)
   Genes: 1159043.3.793.peg

3. Aminodeoxyfutalosine synthase
   3-[(1-Carboxyvinyl)oxy]benzoate + S-Adenosyl-L-methionine + H2O => 6-Amino-6-deoxyfutalosine + Bicarbonate + L-methionine  (cytoplasm)
   Genes: 1159043.3.143.peg

4. Aminodeoxyfutalosine deaminase
   6-Amino-6-deoxyfutalosine + H2O => Futalosinate + Ammonium  (cytoplasm)
   Genes: 1159043.3.1067.peg

5. Futalosine hydrolase
   Futalosinate + H2O => Dehypoxanthine futalosinate + Hypoxanthine  (cytoplasm)
   Genes: 1159043.3.1067.peg

6. Dehypoxanthine futalosine:S-adenosyl-L-methionine oxidoreductase (cyclizing)
   S-Adenosyl-L-methionine + Dehypoxanthine futalosinate => Cyclic dehypoxanthine futalosine + 5-Deoxyadenosine + H+ + L-methionine  (cytoplasm)
   Genes: 1159043.3.145.peg

7. 1,4-dihydroxy-6-naphthoate synthase (predicted reaction)
   Cyclic dehypoxanthine futalosine => 1,4-dihydroxy-6-naphthoate + D-Glyceraldehyde  (cytoplasm)
   Genes: 1159043.3.511.peg

8. 1,4-dihydroxy-6-naphthoate octaprenyltransferase (predicted reaction)
   1,4-dihydroxy-6-naphthoate + H+ + all-trans-Octaprenyl diphosphate => 2-Demethylmenaquinol 8 + CO2 + Diphosphate  (cytoplasm)
   Genes: 1159043.3.121.peg or 1159043.3.1473.peg

9. S-adenosylmethione:2-demthylmenaquinole methyltransferase (menaquinone 8), EC 2.1.1.163
   2-Demethylmenaquinol 8 + S-Adenosyl-L-methionine => S-Adenosyl-L-homocysteine + H+ + Menaquinol 8  (cytoplasm)

10. Aminodeoxyfutalosine nucleosidase
   6-Amino-6-deoxyfutalosine + H2O => Adenine + Dehypoxanthine futalosinate + H+  (cytoplasm)
   Genes: 1159043.3.1067.peg

11. Chorismate pyruvate lyase, EC 4.1.3.40
   chorismate => 4-hydroxybenzoate + Pyruvate  (cytoplasm)

12. Hydroxybenzoate octaprenyltransferase, EC 2.5.1.39
   4-hydroxybenzoate + all-trans-Octaprenyl diphosphate => 3-Octaprenyl-4-hydroxybenzoate + Diphosphate  (cytoplasm)

13. Octaprenyl-hydroxybenzoate decarboxylase, EC 4.1.1.-
   3-Octaprenyl-4-hydroxybenzoate + H+ => 2-Octaprenylphenol + CO2  (cytoplasm)

14. 2-Octaprenylphenol hydroxylase (anaerobic)
   2-Octaprenylphenol + 2 ATP + 3 H2O + NAD+ => 2-Octaprenyl-6-hydroxyphenol + 2 ADP + 3 H+ + NADH + 2 phosphate  (cytoplasm)

15. 2-octaprenyl-6-hydroxyphenol methylase, EC 2.1.1.222, 2.1.1.64
   2-Octaprenyl-6-hydroxyphenol + S-Adenosyl-L-methionine => 2-Octaprenyl-6-methoxyphenol + S-Adenosyl-L-homocysteine + H+  (cytoplasm)

16. 2-octaprenyl-6-methoxyphenol hydroxylase (anaerobic), EC 1.14.13.-
   2-Octaprenyl-6-methoxyphenol + 2 ATP + 3 H2O + NAD+ => 2-Octaprenyl-6-methoxy-1,4-benzoquinol + 2 ADP + 3 H+ + NADH + 2 phosphate  (cytoplasm)

17. 2-Octaprenyl-6-methoxy-benzoquinol methylase, EC 2.1.1.201
   2-Octaprenyl-6-methoxy-1,4-benzoquinol + S-Adenosyl-L-methionine => 2-Octaprenyl-3-methyl-6-methoxy- 1,4-benzoquinol + S-Adenosyl-L-homocysteine + H+  (cytoplasm)

18. 2-Octaprenyl-3-methyl-6-methoxy-1,4-benzoquinol hydroxylase (anaerobic), EC 1.14.13.-
   2-Octaprenyl-3-methyl-6-methoxy- 1,4-benzoquinol + 2 ATP + 3 H2O + NAD+ => 2-Octaprenyl-3-methyl-5-hydroxy-6-methoxy-1,4-benzoquinol + 2 ADP + 3 H+ + NADH + 2 phosphate  (cytoplasm)

19. 3-Dimethylubiquinonol 3-methyltransferase, EC 2.1.1.64
   2-Octaprenyl-3-methyl-5-hydroxy-6-methoxy-1,4-benzoquinol + S-Adenosyl-L-methionine => S-Adenosyl-L-homocysteine + H+ + Ubiquinol-8  (cytoplasm)

Genes: 1159043.3.1067.peg, 1159043.3.143.peg, 1159043.3.50.peg, 1159043.3.793.peg, 1159043.3.121.peg, 1159043.3.1473.peg, 1159043.3.511.peg, 1159043.3.145.peg